Transport, Inner Membrane in an organism or community that the file does not name
Subsystem of M_xanthus_model_V5_2 (BondonMickael/M_xanthus-E_coli-Predation), a genome-scale metabolic model of an organism or community that the file does not name. It holds 28 reactions and 31 genes.
The model file names no subsystems; reactions are grouped by the subsystem or pathway that their identifiers have in BiGG, VMH, KEGG or MetaCyc, so a group may be only a fragment of its pathway.

- ATP [cytosol] + H2O [cytosol] + Ornithine [extracellular space] -> ADP [cytosol] + H+ [cytosol] + Ornithine [cytosol] + Phosphate [cytosol]. ornithine transport via ABC system [c] (EC 3.6.3.21), encoded by MXAN_5502.
- 4-Hydroxybenzoate [extracellular space] + H+ [extracellular space] <-> 4-Hydroxybenzoate [cytosol] + H+ [cytosol]. 4-Hydroxybenzoate transport via proton symport, encoded by MXAN_5760.
- GLUM [extracellular space] + Phosphoenolpyruvate [cytosol] -> D-Glucosamine phosphate [cytosol] + Pyruvate [cytosol]. D-glucosamine transport via PEP:Pyr PTS, encoded by MXAN_6530. Closed in the default model.
- Maltose [extracellular space] + Phosphoenolpyruvate [cytosol] <-> maltose-6-phosphate [cytosol] + Pyruvate [cytosol]. maltose transport via PEP:Pyr PTS, encoded by MXAN_6530.
- Ursin [extracellular space] + Phosphoenolpyruvate [cytosol] <-> Arbutin-6P [cytosol] + Pyruvate [cytosol]. arbutin transport via PEP:Pyr PTS, encoded by MXAN_6530.
- ATP [cytosol] + H2O [cytosol] + L-Leucine [extracellular space] -> ADP [cytosol] + H+ [cytosol] + L-Leucine [cytosol] + Phosphate [cytosol]. nonpolar-amino-acid-transporting ATPase [c] (EC 3.6.3.22), encoded by MXAN_6661 and MXAN_1151 and MXAN_1706 and MXAN_1262 and MXAN_6664 and MXAN_1763 and MXAN_6245 and MXAN_6662 and MXAN_6663 and MXAN_5999 and MXAN_6665.
- ATP [cytosol] + Cys-Gly [extracellular space] + H2O [cytosol] -> ADP [cytosol] + Cys-Gly [cytosol] + H+ [cytosol] + Phosphate [cytosol]. oligopeptide-transporting ATPase [c] (EC 3.6.3.23), encoded by MXAN_6456. Closed in the default model.
- ATP [cytosol] + H2O [cytosol] + L-Methionine [extracellular space] -> ADP [cytosol] + H+ [cytosol] + L-Methionine [cytosol] + Phosphate [cytosol]. nonpolar-amino-acid-transporting ATPase [c] (EC 3.6.3.22), encoded by MXAN_0968 and MXAN_0966 and MXAN_0967 and MXAN_3911.
- Dulcose [extracellular space] + Phosphoenolpyruvate [cytosol] -> Galactitol 1-phosphate [cytosol] + Pyruvate [cytosol]. Galactitol transport via PEP:Pyr PTS, encoded by MXAN_6530.
- ATP [cytosol] + H2O [cytosol] + L-Lysine [extracellular space] -> ADP [cytosol] + H+ [cytosol] + L-Lysine [cytosol] + Phosphate [cytosol]. ATP phosphohydrolase (polar-amino-acid-importing) [c] (EC 3.6.3.21), encoded by MXAN_5502.
- ATP [cytosol] + H2O [cytosol] + Amylotriose [extracellular space] -> ADP [cytosol] + H+ [cytosol] + Amylotriose [cytosol] + Phosphate [cytosol]. ATP phosphohydrolase (disaccharide-importing) [c] (EC 3.6.3.18), encoded by MXAN_5377 and MXAN_7225.
- D-Mannose [extracellular space] + Phosphoenolpyruvate [cytosol] -> D-mannose-6-phosphate [cytosol] + Pyruvate [cytosol]. D-mannose transport via PEP:Pyr PTS, encoded by MXAN_6534 and MXAN_6530 and MXAN_6533 and MXAN_6532 and MXAN_6535.
- Acetoacetate [extracellular space] + H+ [extracellular space] -> Acetoacetate [cytosol] + H+ [cytosol]. acetoacetate transport via proton symport, encoded by MXAN_0704. Closed in the default model.
- Butyrate [extracellular space] + H+ [extracellular space] -> Butyrate [cytosol] + H+ [cytosol]. Butyrate transport via proton symport, reversible [c], encoded by MXAN_0704. Closed in the default model.
- D-Glucose [extracellular space] + Phosphoenolpyruvate [cytosol] -> D-glucose-6-phosphate [cytosol] + Pyruvate [cytosol]. D-glucose transport via PEP:Pyr PTS [c], encoded by MXAN_6530 and MXAN_6531 and MXAN_1066.
- Phosphoenolpyruvate [cytosol] + TRHL [extracellular space] -> Pyruvate [cytosol] + Trehalose 6-phosphate [cytosol]. trehalose transport via PEP:Pyr PTS, encoded by MXAN_6530.
- ATP [cytosol] + H2O [cytosol] + L-Valine [extracellular space] -> ADP [cytosol] + H+ [cytosol] + Phosphate [cytosol] + L-Valine [cytosol]. nonpolar-amino-acid-transporting ATPase [c] (EC 3.6.3.22), encoded by MXAN_6661 and MXAN_1151 and MXAN_1706 and MXAN_1262 and MXAN_6664 and MXAN_1763 and MXAN_6245 and MXAN_6662 and MXAN_6663 and MXAN_5999.
- Calomide [extracellular space] + ATP [cytosol] + H2O [cytosol] -> Calomide [cytosol] + ADP [cytosol] + H+ [cytosol] + Phosphate [cytosol]. Adenosylcobalamin transport via ABC system (periplasm) (EC 3.6.3.33), encoded by MXAN_6576 and MXAN_6575.
- Ala-Ala [extracellular space] + ATP [cytosol] + H2O [cytosol] -> ADP [cytosol] + Ala-Ala [cytosol] + H+ [cytosol] + Phosphate [cytosol]. D-alanyl-D-alanine (DalaDala) transport via ABC system (periplasm) (EC 3.6.3.23), encoded by MXAN_6456.
- ATP [cytosol] + Cbl [extracellular space] + H2O [cytosol] -> ADP [cytosol] + Cbl [cytosol] + H+ [cytosol] + Phosphate [cytosol]. Cob(1)alamin transport via ABC system (periplasm) (EC 3.6.3.33), encoded by MXAN_6576 and MXAN_6575.
- ATP [cytosol] + H2O [cytosol] + Maltohexaose [extracellular space] -> ADP [cytosol] + H+ [cytosol] + Maltohexaose [cytosol] + Phosphate [cytosol]. maltohexaose transport via ABC system (periplasm), encoded by MXAN_5377 and MXAN_7225.
- H+ [extracellular space] + L-Threonine [cytosol] -> H+ [cytosol] + L-Threonine [extracellular space]. L-threonine efflux transport via proton antiport (periplasm), encoded by MXAN_0155.
- H+ [extracellular space] + L-Homoserine [cytosol] -> H+ [cytosol] + L-Homoserine [extracellular space]. L-homoserineserine efflux via proton symport, encoded by MXAN_0155.
- H+ [extracellular space] + Pyruvate [extracellular space] -> H+ [cytosol] + Pyruvate [cytosol]. pyruvate reversible transport via proton symport [c], no gene assigned. Closed in the default model.
- Formate [extracellular space] + H+ [extracellular space] <-> Formate [cytosol] + H+ [cytosol]. formate transport in via proton symport, no gene assigned.
- CO2 [extracellular space] <-> CO2 [cytosol]. CO2 transporter via diffusion [c], no gene assigned.
- ATP [cytosol] + H2O [cytosol] + Spermidine [extracellular space] -> ADP [cytosol] + H+ [cytosol] + Phosphate [cytosol] + Spermidine [cytosol]. spermidine transport via ABC system (EC 3.6.3.31), no gene assigned.
- H+ [extracellular space] + Mn2+ [extracellular space] -> H+ [cytosol] + Mn2+ [cytosol]. manganese transport in via proton symport (EC 2.A.55.-.-), no gene assigned.

Genes: MXAN_5502, MXAN_5760, MXAN_6530, MXAN_6661, MXAN_1151, MXAN_1706, MXAN_1262, MXAN_6664, MXAN_1763, MXAN_6245, MXAN_6662, MXAN_6663, MXAN_5999, MXAN_6665, MXAN_6456, MXAN_0968, MXAN_0966, MXAN_0967, MXAN_3911, MXAN_5377, MXAN_7225, MXAN_6534, MXAN_6533, MXAN_6532, MXAN_6535, MXAN_0704, MXAN_6531, MXAN_1066, MXAN_6576, MXAN_6575, MXAN_0155